Alternate Carbon Metabolism in Escherichia coli str. K-12 substr. MG1655
Subsystem of iDJ1518 (MetaSys-LISBP/ethanolamine_metabolism), a genome-scale metabolic model of Escherichia coli str. K-12 substr. MG1655. It holds 232 reactions and 231 genes.
The model file names no subsystems; reactions are grouped by the subsystem or pathway that their identifiers have in BiGG, VMH, KEGG or MetaCyc, so a group may be only a fragment of its pathway.

reaction | equation | compartment | EC | gene rule | PMID
13PPDH2: 1,3-propanediol dehydrogenase | 3-Hydroxypropanal + H+ + NADPH <=> 1,3-Propanediol + NADP+ | cytosol | - | yqhD [b3011] | -
2DOXG6PP: 2 deoxyglucose 6 phosphatase | 2 Deoxy D glucose 6 phosphate + H2O => 2 Deoxy D glucose + Phosphate | cytosol | 3.1.3.68 | yigL [b3826] or hxpB [b1727] or hxpA [b2293] or cof [b0446] | -
2HESR: 2-hydroxyethyldisulfide reductase | 2-hydroxyethyldisulfide + 2 Reduced glutathione => Oxidized glutathione + 2 Mercaptoethanol | cytosol | - | yghU [b2989] or yfcG [b2302] | -
2HPTCOAT: 2-hydroxycyclohepta-1,4,6-triene-1-carboxyl-CoA thioesterase | 2-hydroxycyclohepta-1,4,6-triene-1-carboxyl-CoA + H2O => 2-hydroxycyclohepta-1,4,6-triene-1-carboxylate + CoA | cytosol | - | paaY [b1400] | -
3HCINNMH: 3-hydroxycinnamate hydroxylase | 3-hydroxycinnamic acid + H+ + NADH + O2 => 2,3-dihydroxicinnamic acid + H2O + NAD+ | cytosol | 1.14.13.127 | mhpA [b0347] | -
DHCINDO: 2,3-dihydroxycinnamate 1,2-dioxygenase | 2,3-dihydroxicinnamic acid + O2 => H+ + 2-hydroxy-6-ketononatrienedioate | cytosol | 1.13.11.16 | mhpB [b0348] | -
HKNTDH: 2-hydroxy-6-ketononotrienedioate hydrolase | H2O + 2-hydroxy-6-ketononatrienedioate => Fumarate + H+ + 2-Oxopent-4-enoate | cytosol | 3.7.1.14 | mhpC [b0349] | -
OP4ENH: 2-oxopent-4-enoate hydratase | H2O + 2-Oxopent-4-enoate => 4-Hydroxy-2-oxopentanoate | cytosol | 4.2.1.80 | mhpD [b0350] | -
HOPNTAL: 4-hydroxy-2-oxopentanoate aldolase | 4-Hydroxy-2-oxopentanoate => Acetaldehyde + Pyruvate | cytosol | 4.1.2, 4.1.2.n4, 4.1.3.39 | mhpE [b0352] | -
ALDD2y: Aldehyde dehydrogenase (acetaldehyde, NADP) | Acetaldehyde + H2O + NADP+ => Acetate + 2 H+ + NADPH | cytosol | 1.2.1.-, 1.2.1.4, 1.2.1.5 | aldB [b3588] or yqhD [b3011] or yghA [b3003] or ybbO [b0493] or ahr [b4269] | -
2DDARAA: 2-dehydro-3-deoxy-D-arabinonate Aldolase | 2-dehydro-3-deoxy-D-arabinonate <=> Glycolaldehyde + Pyruvate | cytosol | - | yjhH [b4298] or yagE [b0268] | -
DDPGALA: 2-dehydro-3-deoxy-6-phosphogalactonate aldolase | 2-Dehydro-3-deoxy-D-galactonate 6-phosphate <=> Glyceraldehyde 3-phosphate + Pyruvate | cytosol | 4.1.2.21, 4.1.2.55 | dgoA [b4477] | -
GAPP: Glyceraldehyde-3-phosphate phosphatase | Glyceraldehyde 3-phosphate + H2O => D-Glyceraldehyde + Phosphate | cytosol | - | hxpB [b1727] | -
ALCD19: Alcohol dehydrogenase (glycerol) | D-Glyceraldehyde + H+ + NADH <=> Glycerol + NAD+ | cytosol | 1.1.1.21, 1.1.1.72 | adhP [b1478] or adhE [b1241] | -
GLYCDx: Glycerol dehydrogenase | Glycerol + NAD+ => Dihydroxyacetone + H+ + NADH | cytosol | 1.1.1.6 | gldA [b3945] | -
DHAPT: Dihydroxyacetone phosphotransferase | Dihydroxyacetone + Phosphoenolpyruvate => Dihydroxyacetone phosphate + Pyruvate | cytosol | 2.7.1.121 | dhaK [b1200] and dhaM [b1198] and ptsI [b2416] and ptsH [b2415] and dhaL [b1199] | -
ALKP: Alkaline phosphatase | Dihydroxyacetone phosphate + H2O => Dihydroxyacetone + Phosphate | cytosol | 3.1.3, 3.1.3.1, 3.1.3.2 | yqaB [b2690] | -
FCLPA: L-fuculose 1-phosphate aldolase | L-Fuculose 1-phosphate <=> Dihydroxyacetone phosphate + L-Lactaldehyde | cytosol | 4.1.2.17 | ygbL [b2738] or fucA [b2800] | -
G3PD2: Glycerol-3-phosphate dehydrogenase (NADP) | Glycerol 3-phosphate + NADP+ <=> Dihydroxyacetone phosphate + H+ + NADPH | cytosol | 1.1.1.94 | gpsA [b3608] | -
RMPA: Rhamnulose-1-phosphate aldolase | L-Rhamnulose 1-phosphate <=> Dihydroxyacetone phosphate + L-Lactaldehyde | cytosol | 4.1.2.19 | rhaD [b3902] | -
TGBPA: Tagatose-bisphosphate aldolase | D-Tagatose 1,6-biphosphate <=> Dihydroxyacetone phosphate + Glyceraldehyde 3-phosphate | cytosol | 4.1.2.40 | (kbaZ [b3132] and kbaY [b3137]) or (gatZ [b2095] and gatY [b2096]) | -
LCADi: Lactaldehyde dehydrogenase | H2O + L-Lactaldehyde + NAD+ => 2 H+ + L-Lactate + NADH | cytosol | 1.2.1.22 | aldA [b1415] | -
LCARS: Lacaldehyde reductase (S-propane-1,2-diol forming) | H+ + L-Lactaldehyde + NADH <=> (S)-Propane-1,2-diol + NAD+ | cytosol | 1.1.1.77 | fucO [b2799] | -
LCARSyi: Lacaldehyde reductase (S-propane-1,2-diol forming) | H+ + L-Lactaldehyde + NADPH => (S)-Propane-1,2-diol + NADP+ | cytosol | - | yahK [b0325] | -
LKDRA: 2-keto-3-deoxy-L-rhamnonate aldolase | 2-dehydro-3-deoxy-L-rhamnonate <=> L-Lactaldehyde + Pyruvate | cytosol | - | yfaU [b2245] | -
MCITL2: Methylisocitrate lyase | Methylisocitrate <=> Pyruvate + Succinate | cytosol | 4.1.3.30 | prpB [b0331] | -
PPCSCT: Propanoyl-CoA: succinate CoA-transferase | Propanoyl-CoA + Succinate => Propionate (n-C3:0) + Succinyl-CoA | cytosol | 2.8.3.1 | scpC [b2920] | -
ACCOAL: Acetate-CoA ligase (ADP-forming) | ATP + CoA + Propionate (n-C3:0) => ADP + Phosphate + Propanoyl-CoA | cytosol | 6.2.1.13 | acs [b4069] or prpE [b0335] | -
MCITS: 2-methylcitrate synthase | H2O + Oxaloacetate + Propanoyl-CoA => 2-Methylcitrate + CoA + H+ | cytosol | 2.3.3.5 | prpC [b0333] | -
MCITD: 2-methylcitrate dehydratase | 2-Methylcitrate => Cis-2-Methylaconitate + H2O | cytosol | 4.2.1.79 | prpD [b0334] | -
MICITDr: 2-methylisocitrate dehydratase | Cis-2-Methylaconitate + H2O <=> Methylisocitrate | cytosol | 4.2.1.99 | acnB [b0118] | -
PCNO: Propanoyl-CoA:NADP+ 2-oxidoreductase | NADP+ + Propanoyl-CoA <=> H+ + NADPH + Propenoyl-CoA | cytosol | 1.3.1.-, 1.3.1.84 | yhdH [b3253] | -
PTA2: Phosphate acetyltransferase | Phosphate + Propanoyl-CoA => CoA + Propanoyl phosphate | cytosol | 2.3.1.222, 2.3.1.8 | pta [b2297] | -
PPAKr: Propionate kinase | ADP + Propanoyl phosphate <=> ATP + Propionate (n-C3:0) | cytosol | 2.7.2.15 | tdcD [b3115] | -
MMM: Methylmalonyl-CoA mutase | Succinyl-CoA => (S)-Methylmalonyl-CoA | cytosol | - | scpA [b2917] | -
MMCD: Methylmalonyl-CoA decarboxylase | H+ + (S)-Methylmalonyl-CoA => CO2 + Propanoyl-CoA | cytosol | 4.1.1.41, 4.1.1.9 | scpB [b2919] | -
GLYK: Glycerol kinase | ATP + Glycerol => ADP + Glycerol 3-phosphate + H+ | cytosol | 2.7.1.30 | glpK [b3926] | -
G3PT: Glycerol-3-phosphatase | Glycerol 3-phosphate + H2O => Glycerol + Phosphate | cytosol | 3.1.3.2, 3.1.3.21 | ybiV [b0822] or umpH [b0675] | -
3HPADHi: 3-Hydroxypropanal Dehydrogenase | 3-Hydroxypropanal + H2O + NAD+ => 3-Hydroxypropanoate + 2 H+ + NADH | cytosol | - | puuC [b1300] | -
3HPPPNH: 3-(3-hydroxy-phenyl)propionate hydroxylase | 3-(3-hydroxy-phenyl)propionate + H+ + NADH + O2 => 3-(2,3-Dihydroxyphenyl)propanoate + H2O + NAD+ | cytosol | 1.14.13.127 | mhpA [b0347] | -
HPPPNDO: 2,3-dihydroxypheylpropionate 1,2-dioxygenase | 3-(2,3-Dihydroxyphenyl)propanoate + O2 => H+ + 2-Hydroxy-6-oxonona-2,4-diene-1,9-dioate | cytosol | 1.13.11.16 | mhpB [b0348] | -
HKNDDH: 2-hydroxy-6-ketonona-2,4-dienedioic acid hydrolase | H2O + 2-Hydroxy-6-oxonona-2,4-diene-1,9-dioate => H+ + 2-Oxopent-4-enoate + Succinate | cytosol | 3.7.1.14 | mhpC [b0349] | -
A5PISO: Arabinose-5-phosphate isomerase | D-Ribulose 5-phosphate <=> D-Arabinose 5-phosphate | cytosol | 5.3.1.13 | kdsD [b3197] or gutQ [b2708] | -
AAMYL: Alpha-amylase | 1,4-alpha-D-glucan => Maltohexaose | cytosol | - | amyA [b1927] | -
AMALT4: Amylomaltase (maltohexaose) | Maltose + Maltohexaose => D-Glucose + Maltoheptaose | cytosol | 2.4.1.25 | malQ [b3416] | -
GLCATr: D-glucose O-acetyltransferase | Acetyl-CoA + D-Glucose <=> 6-Acetyl-D-glucose + CoA | cytosol | 2.3.1.79 | maa [b0459] | -
XYLI2: Xylose isomerase | D-Glucose <=> D-Fructose | cytosol | 5.3.1.5 | xylA [b3565] | -
HEX7: Hexokinase (D-fructose:ATP) | ATP + D-Fructose => ADP + D-Fructose 6-phosphate + H+ | cytosol | 2.7.1.1, 2.7.1.4 | mak [b0394] | -
ALLULPE: Allulose 6-phosphate epimerase | Allulose 6-phosphate <=> D-Fructose 6-phosphate | cytosol | 5.1.3, 5.1.3.- | alsE [b4085] | -
F6PP: D-fructose 6-phosphate phosphatase | D-Fructose 6-phosphate + H2O => D-Fructose + Phosphate | cytosol | - | ybiV [b0822] or yidA [b3697] or yqaB [b2690] or hxpA [b2293] or yigL [b3826] | -
M1PD: Mannitol-1-phosphate 5-dehydrogenase | D-Mannitol 1-phosphate + NAD+ <=> D-Fructose 6-phosphate + H+ + NADH | cytosol | 1.1.1.17 | mtlD [b3600] | -
MAN6PI: Mannose-6-phosphate isomerase | D-Mannose 6-phosphate <=> D-Fructose 6-phosphate | cytosol | 5.3.1.8 | manA [b1613] | -
SBTPD: Sorbitol-6-phosphate dehydrogenase | NAD+ + D-Sorbitol 6-phosphate <=> D-Fructose 6-phosphate + H+ + NADH | cytosol | 1.1.1.140 | srlD [b2705] | -
MLTG5: Maltodextrin glucosidase (maltoheptaose) | H2O + Maltoheptaose => D-Glucose + Maltohexaose | cytosol | 3.2.1.20 | malZ [b0403] | -
MLTG4: Maltodextrin glucosidase (maltohexaose) | H2O + Maltohexaose => D-Glucose + Maltopentaose | cytosol | 3.2.1.20 | malZ [b0403] | -
AMALT3: Amylomaltase (maltopentaose) | Maltose + Maltopentaose => D-Glucose + Maltohexaose | cytosol | 2.4.1.25 | malQ [b3416] | -
MLTP2: Maltodextrin phosphorylase (maltohexaose) | Maltohexaose + Phosphate <=> D-Glucose 1-phosphate + Maltopentaose | cytosol | 2.4.1.1 | malP [b3417] | -
MLTP1: Maltodextrin phosphorylase (maltopentaose) | Maltopentaose + Phosphate <=> D-Glucose 1-phosphate + Maltotetraose | cytosol | 2.4.1.1 | malP [b3417] | -
MLTP3: Maltodextrin phosphorylase (maltoheptaose) | Maltoheptaose + Phosphate <=> D-Glucose 1-phosphate + Maltohexaose | cytosol | 2.4.1.1 | malP [b3417] | -
PGMT: Phosphoglucomutase | D-Glucose 1-phosphate <=> D-Glucose 6-phosphate | cytosol | 5.4.2.2, 5.4.2.5, 5.4.2.8 | yqaB [b2690] or pgm [b0688] or ycjU [b1317] | -
FRULYSDG: Fructoselysine phosphate deglycase | Fructoselysine Phosphate + H2O <=> D-Glucose 6-phosphate + L-Lysine | cytosol | - | frlB [b3371] | -
TRE6PS: Alpha,alpha-trehalose-phosphate synthase (UDP-forming) | D-Glucose 6-phosphate + UDPglucose => H+ + Alpha,alpha'-Trehalose 6-phosphate + UDP | cytosol | 2.4.1.15 | otsA [b1896] | -
TRE6PH: Trehalose-6-phosphate hydrolase | H2O + Alpha,alpha'-Trehalose 6-phosphate => D-Glucose 6-phosphate + D-Glucose | cytosol | 3.2.1.122, 3.2.1.93 | treC [b4239] | -
TRE6PP: Trehalose-phosphatase | H2O + Alpha,alpha'-Trehalose 6-phosphate => Phosphate + Trehalose | cytosol | 3.1.3.12 | otsB [b1897] | -
TREH: Alpha,alpha-trehalase | H2O + Trehalose => 2 D-Glucose | cytosol | 3.2.1.28 | treF [b3519] | -
UGLT: UDPglucose--hexose-1-phosphate uridylyltransferase | Alpha-D-Galactose 1-phosphate + UDPglucose <=> D-Glucose 1-phosphate + UDPgalactose | cytosol | 2.7.7.12 | galT [b0758] | -
UDPG4E: UDPglucose 4-epimerase | UDPglucose <=> UDPgalactose | cytosol | 5.1.3.2 | galE [b0759] | -
AMALT2: Amylomaltase (maltotetraose) | Maltose + Maltotetraose => D-Glucose + Maltopentaose | cytosol | 2.4.1.25 | malQ [b3416] | -
MLTG3: Maltodextrin glucosidase (maltopentaose) | H2O + Maltopentaose => D-Glucose + Maltotetraose | cytosol | 3.2.1.20, 3.2.1.74 | malZ [b0403] | -
MLTG2: Maltodextrin glucosidase (maltotetraose) | H2O + Maltotetraose => D-Glucose + Maltotriose | cytosol | - | malZ [b0403] | -
AMALT1: Amylomaltase (maltotriose) | Maltose + Maltotriose => D-Glucose + Maltotetraose | cytosol | 2.4.1.25 | malQ [b3416] | -
MLTG1: Maltodextrin glucosidase (maltotriose) | H2O + Maltotriose => D-Glucose + Maltose | cytosol | 3.2.1.20 | malZ [b0403] | -
MALTATr: Maltose O-acetyltransferase | Acetyl-CoA + Maltose <=> Acetyl-maltose + CoA | cytosol | 2.3.1.79 | maa [b0459] | -
AAMYLpp: Alpha-amylase (periplasm) | 1,4-alpha-D-glucan => Maltohexaose | periplasm | - | malS [b3571] | -
AB6PGH: Arbutin 6-phosphate glucohydrolase | Arbutin 6-phosphate + H2O => D-Glucose 6-phosphate + Hydroquinone | cytosol | 3.2.1.86 | bglA [b2901] or bglB [b3721] or ascB [b2716] | -
ACM6PH: N-acetylmuramate 6-phosphate hydrolase | N-acetylmuramate 6-phosphate + H2O => N-Acetyl-D-glucosamine 6-phosphate + D-Lactate | cytosol | 4.2.1.126 | murQ [b2428] | -
AGDC: N-acetylglucosamine-6-phosphate deacetylase | N-Acetyl-D-glucosamine 6-phosphate + H2O => Acetate + D-Glucosamine 6-phosphate | cytosol | 3.5.1.25 | nagA [b0677] | -
G6PDA: Glucosamine-6-phosphate deaminase | D-Glucosamine 6-phosphate + H2O => D-Fructose 6-phosphate + Ammonium | cytosol | 3.5.99.6 | nagB [b0678] | -
AMANAPEr: N-acetylmannosamine 6-phosphate epimerase | N-Acetyl-D-mannosamine 6-phosphate <=> N-Acetyl-D-glucosamine 6-phosphate | cytosol | 5.1.3.9 | nanE [b3223] | -
ACNML: N-Acetylneuraminate lyase | N-Acetylneuraminate => N-Acetyl-D-mannosamine + Pyruvate | cytosol | 4.1.3.3 | nanA [b3225] | -
AMANK: N-acetyl-D-mannosamine kinase | N-Acetyl-D-mannosamine + ATP => N-Acetyl-D-mannosamine 6-phosphate + ADP + H+ | cytosol | 2.7.1.60 | nanK [b3222] | -
ADNUC: Adenosine hydrolase | Adenosine + H2O => Adenine + D-Ribose | cytosol | 3.2.2.1, 3.2.2.7, 3.2.2.8 | rihC [b0030] | -
RBK: Ribokinase | ATP + D-Ribose => ADP + H+ + Alpha-D-Ribose 5-phosphate | cytosol | 2.7.1.15 | rbsK [b3752] | -
PPM: Phosphopentomutase | Alpha-D-Ribose 1-phosphate <=> Alpha-D-Ribose 5-phosphate | cytosol | 5.4.2, 5.4.2.2, 5.4.2.7 | deoB [b4383] | -
R5PP: Ribose 5-phosphate phosphatase | H2O + Alpha-D-Ribose 5-phosphate => Phosphate + D-Ribose | cytosol | - | ybiV [b0822] or yqaB [b2690] or umpH [b0675] or hxpA [b2293] or yidA [b3697] | -
ALDD19xr: Aldehyde dehydrogenase (phenylacetaldehyde, NAD) | H2O + NAD+ + Phenylacetaldehyde <=> 2 H+ + NADH + Phenylacetic acid | cytosol | 1.2.1.39, 1.2.1.5 | feaB [b1385] | -
PACCOAL: Phenylacetate-CoA ligase | ATP + CoA + Phenylacetic acid => AMP + Phenylacetyl-CoA + Diphosphate | cytosol | 6.2.1.30 | paaK [b1398] | -
PACCOAE: Ring 1,2-phenylacetyl-CoA epoxidase (NADPH) | H+ + NADPH + O2 + Phenylacetyl-CoA => H2O + NADP+ + Ring 1,2-epoxyphenylacetyl-CoA | cytosol | - | paaD [b1391] and paaA [b1388] and paaE [b1392] and paaB [b1389] and paaC [b1390] | -
REPHACCOAI: Ring 1,2-epoxyphenylacetyl-CoA isomerase (oxepin-CoA forming) | Ring 1,2-epoxyphenylacetyl-CoA <=> 2-oxepin-2(3H)-ylideneacetyl-CoA | cytosol | - | paaG [b1394] | -
OXCOAHDH: Oxepin-CoA hydrolase/ 3-oxo-5,6-dehydrosuberyl-CoA semialdehyde dehydrogenase (NADP+) | 2-oxepin-2(3H)-ylideneacetyl-CoA + 2 H2O + NADP+ => 3-oxo-5,6-dehydrosuberyl-CoA + 2 H+ + NADPH | cytosol | - | paaZ [b1387] | -
OXDHCOAT: 3-oxo-5,6-dehydrosuberyl-CoA thiolase | 3-oxo-5,6-dehydrosuberyl-CoA + CoA => 2,3-dehydroadipyl-CoA + Acetyl-CoA | cytosol | 2.3.1.223 | paaJ [b1397] and paaG [b1394] | -
DHACOAH: 2,3-dehydroadipyl-CoA hydratase | 2,3-dehydroadipyl-CoA + H2O <=> (3S)-3-Hydroxyadipyl-CoA | cytosol | 4.2.1.17 | paaF [b1393] | -
HADPCOADH3: 3-hydroxyadipyl-CoA dehydrogenase (NAD+) | (3S)-3-Hydroxyadipyl-CoA + NAD+ <=> H+ + NADH + 3-Oxoadipyl-CoA | cytosol | 1.1.1.157, 1.1.1.35 | paaH [b1395] | -
ACACCT: Acetyl-CoA:acetoacetyl-CoA transferase | Acetoacetate + Acetyl-CoA => Acetoacetyl-CoA + Acetate | cytosol | 2.8.3.8, 2.8.3.9 | (atoA [b2222] and atoD [b2221]) or ydiF [b1694] | -
BUTCT: Acetyl-CoA:butyrate-CoA transferase | Acetyl-CoA + Butyrate (n-C4:0) => Acetate + Butanoyl-CoA | cytosol | 2.8.3.8 | atoA [b2222] and atoD [b2221] | -
HXCT: Acetyl-CoA:hexanoate-CoA transferase | Acetyl-CoA + Hexanoate (n-C6:0) => Acetate + Hexanoyl-CoA (n-C6:0CoA) | cytosol | 2.8.3.8 | atoA [b2222] and atoD [b2221] | -
PACOAT: Phenylacetyl-CoA thioesterase | H2O + Phenylacetyl-CoA => CoA + H+ + Phenylacetic acid | cytosol | - | paaI [b1396] | -
ALDD3y: Aldehyde dehydrogenase (propanal, NADP) | H2O + NADP+ + Propanal => 2 H+ + NADPH + Propionate (n-C3:0) | cytosol | - | aldB [b3588] or ahr [b4269] or yqhD [b3011] | -
ALDD4: Aldehyde dehydrogenase (butanal, NAD) | Butanal + H2O + NAD+ => Butyrate (n-C4:0) + 2 H+ + NADH | cytosol | - | - | -
ALLK: Allose kinase | D-Allose + ATP => ADP + D-Allose 6-phosphate + H+ | cytosol | 2.7.1.55 | alsK [b4084] | -
ALLPI: Allose 6-phosphate isomerase | D-Allose 6-phosphate <=> Allulose 6-phosphate | cytosol | 5.3.1.6 | rpiB [b4090] | -
ALTRH: Altronate hydrolase | D-Altronate => 2-Dehydro-3-deoxy-D-gluconate + H2O | cytosol | 4.2.1.7 | uxaA [b3091] | -
DDGLK: 2-dehydro-3-deoxygluconokinase | 2-Dehydro-3-deoxy-D-gluconate + ATP => 2-Dehydro-3-deoxy-D-gluconate 6-phosphate + ADP + H+ | cytosol | 2.7.1.178, 2.7.1.45 | kdgK [b3526] | -
ARABDI: L-fucose isomerase | D Arabinose <=> D-Ribulose | cytosol | 5.3.1.3 | fucI [b2802] | -
ARAI: L-arabinose isomerase | L-Arabinose <=> L-Ribulose | cytosol | 5.3.1.4, 5.3.1.5 | araA [b0062] | -
RBK_L1: L-ribulokinase (L-ribulose) | ATP + L-Ribulose => ADP + H+ + L-Ribulose 5-phosphate | cytosol | 2.7.1.16 | araB [b0063] | -
RBP4E: L-ribulose-phosphate 4-epimerase | L-Ribulose 5-phosphate <=> D-Xylulose 5-phosphate | cytosol | 5.1.3.4 | araD [b0061] or ulaF [b4198] or sgbE [b3583] | -
ARMEPNS: ?-D-ribose 1-methylphosphonate 5-triphosphate synthase | ATP + Methylphosphonic acid => Adenine + ?-D-ribose-1-methylphosphonate-5-triphosphate | cytosol | - | phnL [b4096] and phnH [b4100] and phnI [b4099] and phnG [b4101] | -
RPNTPH: RPnTP hydrolase | H2O + ?-D-ribose-1-methylphosphonate-5-triphosphate => H+ + Diphosphate + ?-D-ribose-1-methylphosphonate 5-phosphate | cytosol | - | phnM [b4095] | -
CPL: Carbon-phosphorous lyase | ?-D-ribose-1-methylphosphonate 5-phosphate => Methane + 5-phospho-?-D-ribose 1,2-cyclic phosphate | cytosol | - | phnJ [b4098] | -
PRCPD: 5-phospho-?-D-ribosyl 1,2-cyclic phosphate phosphodiesterase | H2O + 5-phospho-?-D-ribose 1,2-cyclic phosphate => H+ + D-Ribose 1,5-bisphosphate | cytosol | - | phnP [b4092] | -
R15BPK: Ribose-1,5-bisphosphokinase | ATP + D-Ribose 1,5-bisphosphate => ADP + 5-Phospho-alpha-D-ribose 1-diphosphate | cytosol | 2.7.4.23 | phnN [b4094] | -
ASCBPL: L-ascorbate 6-phosphate lactonase | L-ascorbate-6-phosphate + H2O => 3-keto-L-gulonate-6-phosphate + H+ | cytosol | 3.1.1, 3.1.1.- | ulaG [b4192] | -
KG6PDC: 3-keto-L-gulonate 6-phosphate decarboxylase | 3-keto-L-gulonate-6-phosphate + H+ => CO2 + L-Xylulose 5-phosphate | cytosol | 4.1.1.85 | ulaD [b4196] or sgbH [b3581] | -
X5PL3E: L-xylulose 5-phosphate 3-epimerase | L-Xylulose 5-phosphate => L-Ribulose 5-phosphate | cytosol | 5.-.-.-, 5.1.3.22 | ulaE [b4197] or sgbU [b3582] | -
BGLA1: 6-phospho-beta-glucosidase | 6-Phospho-beta-D-glucosyl-(1,4)-D-glucose + H2O => D-Glucose 6-phosphate + D-Glucose | cytosol | - | chbF [b1734] or ascB [b2716] or bglB [b3721] | -
CDGUNPD: 3,5-cyclic-nucleotide phosphodiesterase | Cyclic diguanosine monophosphate + H2O => 5-Phosphoguanylyl(3->5)guanosine + H+ | cytosol | - | pdeF [b2503] or dosP [b1489] or pdeH [b3525] or pdeR [b1285] or pdeL [b0315] | -
CHOLID: 7-?-hydroxysteroid dehydrogenase | Cholate c + NAD+ => 3?,12?-dihydroxy-7-oxo-5?-cholan-24-oate + H+ + NADH | cytosol | - | hdhA [b1619] | -
CINNDO: Cinnamate dioxygenase | Trans-Cinnamate + H+ + NADH + O2 => Cis-3-(3-carboxyethenyl)-3,5-cyclohexadiene-1,2-diol + NAD+ | cytosol | 1.14.12.19 | hcaD [b2542] and hcaE [b2538] and hcaC [b2540] and hcaF [b2539] | -
DHCIND: 2,3-dihydroxycinnamate dehydrogenase | Cis-3-(3-carboxyethenyl)-3,5-cyclohexadiene-1,2-diol + NAD+ => 2,3-dihydroxicinnamic acid + H+ + NADH | cytosol | 1.3.1.87 | hcaB [b2541] | -
CURR: NADPH-dependent curcumin reductase | Curcumin + H+ + NADPH => Dihydrocurcumin + NADP+ | cytosol | - | curA [b1449] | -
DHCURR: NADPH-dependent dihydrocurcumin reductase | Dihydrocurcumin + H+ + NADPH => NADP+ + Tetrahydrocurcumin | cytosol | - | curA [b1449] | -
CYTDH: Cytidine hydrolase | Cytidine + H2O => Cytosine + D-Ribose | cytosol | 3.2.2.3, 3.2.2.8 | rihB [b2162] or rihA [b0651] or rihC [b0030] | -
DAPAL: 2,3-diaminopropionate amonnia lyase | 2,3-diaminopropionate + H2O => 2 Ammonium + Pyruvate | cytosol | 4.3.1.15 | ygeX [b2871] | -
DC6PDA: Chito-oligosaccharide mono-deacetylase | Diacetylchitobiose-6-phosphate + H2O => Acetate + N-monoacetylchitobiose 6'-phosphate | cytosol | - | chbG [b1733] | -
MC6PH: Monoacetylchitobiose-6-phosphate hydrolase | H2O + N-monoacetylchitobiose 6'-phosphate => N-Acetyl-D-glucosamine 6-phosphate + D-Glucosamine | cytosol | - | chbF [b1734] | -
DHPTDNR: Dihydropteridine reductase | 6,7-Dihydropteridine + 3 H+ + NADPH => NADP+ + 5,6,7,8-tetrahydropteridine | cytosol | 1.5.1.34 | nfsB [b0578] | -
DHPTDNRN: Dihydropteridine reductase (NADH) | 6,7-Dihydropteridine + 3 H+ + NADH => NAD+ + 5,6,7,8-tetrahydropteridine | cytosol | 1.5.1.34 | nfsB [b0578] | -
DKGLCNR1: 2,5-diketo-D-gluconate reductase | 2,5-diketo-D-gluconate + H+ + NADPH => 2-Dehydro-L-gulonate + NADP+ | cytosol | - | dkgA [b3012] or dkgB [b0207] | -
2DGULRGx: 2-Dehydro-L-gulonate reductase to gluconate (NADH) | 2-Dehydro-L-gulonate + H+ + NADH => D-Gluconate + NAD+ | cytosol | - | ghrB [b3553] | -
5DKGR: 5-keto-D-gluconate 5-reductase | D-Gluconate + NAD+ <=> 5-Dehydro-D-gluconate + H+ + NADH | cytosol | - | kduD [b2842] or idnO [b4266] | -
5DGLCNR: 5-dehydro-D-gluconate reductase | 5-Dehydro-D-gluconate + H+ + NADPH => D-Gluconate + NADP+ | cytosol | 1.1.1, 1.1.1.69 | idnO [b4266] | -
GNK: Gluconokinase | ATP + D-Gluconate => 6-Phospho-D-gluconate + ADP + H+ | cytosol | 2.7.1.12 | gntK [b3437] or idnK [b4268] | -
GNP: Phosphogluconate phosphatase | 6-Phospho-D-gluconate + H2O => D-Gluconate + Phosphate | cytosol | - | yieH [b3715] or yqaB [b2690] | -
IDOND: L-idonate 5-dehydrogenase | 5-Dehydro-D-gluconate + H+ + NADH <=> L-Idonate + NAD+ | cytosol | 1.1.1.264, 1.1.1.366 | idnD [b4267] | -
IDOND2: L-indonate 5-dehydrogenase (NADP) | 5-Dehydro-D-gluconate + H+ + NADPH => L-Idonate + NADP+ | cytosol | 1.1.1.264 | idnD [b4267] | -
2DGULRGy: 2-Dehydro-L-gulonate reductase to gluconate (NADPH) | 2-Dehydro-L-gulonate + H+ + NADPH => D-Gluconate + NADP+ | cytosol | - | ghrB [b3553] | -
2DGULRx: 2-dehydro-L-gulonate reductase (NADH) | 2-Dehydro-L-gulonate + H+ + NADH => L-Idonate + NAD+ | cytosol | - | ghrB [b3553] | -
2DGULRy: 2-dehydro-L-gulonate reductase (NADPH) | 2-Dehydro-L-gulonate + H+ + NADPH => L-Idonate + NADP+ | cytosol | - | ghrB [b3553] | -
DKGLCNR2x: 2,5-diketo-D-gluconate reductase (NADH) | 2,5-diketo-D-gluconate + H+ + NADH => 5-Dehydro-D-gluconate + NAD+ | cytosol | - | ghrB [b3553] | -
DKGLCNR2y: 2,5-diketo-D-gluconate reductase (NADPH) | 2,5-diketo-D-gluconate + H+ + NADPH => 5-Dehydro-D-gluconate + NADP+ | cytosol | 1.1.1, 1.1.1.215 | ghrB [b3553] | -
DOGULNR: 2,3 dioxo-L-gulonate reductase | 2,3-Dioxo-L-gulonate + H+ + NADH => 3-Dehydro-L-gulonate + NAD+ | cytosol | 1.1.1.130 | yiaK [b3575] | -
3KGK: 3-keto-L-gulonate kinase | 3-Dehydro-L-gulonate + ATP => 3-keto-L-gulonate-6-phosphate + ADP + H+ | cytosol | 2.7.1.53 | lyxK [b3580] | -
DTARTD: D(-)-tartrate dehydratase | D-tartrate => H2O + Oxaloacetate | cytosol | 4.2.1.81 | fumB [b4122] | -
DXYLTD: D-xylonate dehydratase | D-Xylonate <=> 2-dehydro-3-deoxy-D-arabinonate + H2O | cytosol | - | yagF [b0269] or yjhG [b4297] | -
E4PP: Erythrose-4-phosphate phosphatase | D-Erythrose 4-phosphate + H2O => D-erythrose + Phosphate | cytosol | - | ybiV [b0822] or hxpA [b2293] or yqaB [b2690] or yigL [b3826] or hxpB [b1727] | -
F1PP: D-fructose 1-phosphate phosphatase | D-Fructose 1-phosphate + H2O => D-Fructose + Phosphate | cytosol | - | yqaB [b2690] or hxpA [b2293] or ybiV [b0822] or yidA [b3697] | -
FCI: L-fucose isomerase | L-Fucose <=> L-fuculose | cytosol | 5.3.1.3 | fucI [b2802] | -
FCLK: L-fuculokinase | ATP + L-fuculose => ADP + L-Fuculose 1-phosphate + H+ | cytosol | 2.7.1.51 | fucK [b2803] | -
FRUK: Fructose-1-phosphate kinase | ATP + D-Fructose 1-phosphate => ADP + D-Fructose 1,6-bisphosphate + H+ | cytosol | 2.7.1.56 | fruK [b2168] | -
FRULYSE: Fructoselysine 3-epimerase | Psicoselysine <=> Fructoselysine | cytosol | - | frlC [b4474] | -
FRULYSK: Fructoselysine Kinase | ATP + Fructoselysine => ADP + Fructoselysine Phosphate + H+ | cytosol | - | frlD [b3374] | -
G2PP: Glycerol-2-phosphate phosphatase | Glycerol 2-phosphate + H2O => Glycerol + Phosphate | cytosol | 3.1.3.19 | suhB [b2533] | -
G2PPpp: Glycerol 2-phosphate phosphatase (periplasmic) | Glycerol 2-phosphate + H2O => Glycerol + Phosphate | periplasm | 3.1.3.19 | aphA [b4055] or phoA [b0383] | -
GALCTD: Galactarate dehydratase | D-Galactarate => 5-Dehydro-4-deoxy-D-glucarate + H2O | cytosol | 4.2.1.42 | garD [b3128] | -
GLCRAL: 5-dehydro-4-deoxyglucarate aldolase | 5-Dehydro-4-deoxy-D-glucarate => 2-Hydroxy-3-oxopropanoate + Pyruvate | cytosol | 4.1.2.20 | garL [b3126] | -
HPYRI: Hydroxypyruvate isomerase | Hydroxypyruvate <=> 2-Hydroxy-3-oxopropanoate | cytosol | 5.3.1.22 | hyi [b0508] | -
TRSARr: Tartronate semialdehyde reductase | 2-Hydroxy-3-oxopropanoate + H+ + NADH <=> (R)-Glycerate + NAD+ | cytosol | 1.1.1, 1.1.1.60 | glxR [b0509] or garR [b3125] | -
GALCTLO: L-galactonate oxidoreductase | L-Galactonate + NAD+ => H+ + NADH + D-Tagaturonate | cytosol | 1.1.1. | lgoD [b4358] | -
GUI2: Glucuronate isomerase (D-galacturonate) | D-Galacturonate <=> D-Tagaturonate | cytosol | 5.3.1.12 | uxaC [b3092] | -
TAGURr: Tagaturonate reductase | D-Altronate + NAD+ <=> H+ + NADH + D-Tagaturonate | cytosol | 1.1.1.58 | uxaB [b1521] | -
GALCTND: Galactonate dehydratase | D-Galactonate => 2-Dehydro-3-deoxy-D-galactonate + H2O | cytosol | 4.2.1.140, 4.2.1.6 | dgoD [b4478] | -
DDGALK: 2-dehydro-3-deoxygalactonokinase | 2-Dehydro-3-deoxy-D-galactonate + ATP => 2-Dehydro-3-deoxy-D-galactonate 6-phosphate + ADP + H+ | cytosol | 2.7.1.178, 2.7.1.58 | dgoK [b3693] | -
GALM2pp: Aldose-1-epimerase | Beta D-Galactose => D-Galactose | periplasm | 5.1.3.3 | galM [b0756] | -
GALS3: A-galactosidase (melibiose) | H2O + Melibiose => D-Galactose + D-Glucose | cytosol | 3.2.1.22 | melA [b4119] | -
GALKr: Galactokinase | ATP + D-Galactose <=> ADP + Alpha-D-Galactose 1-phosphate + H+ | cytosol | 2.7.1.6 | galK [b0757] | -
GLCRD: Glucarate dehydratase | D-Glucarate => 5-Dehydro-4-deoxy-D-glucarate + H2O | cytosol | 4.2.1.40 | gudX [b2788] or gudD [b2787] | -
GLTPD: Galactitol-1-phosphate dehydrogenase | Galactitol 1-phosphate + NAD+ <=> H+ + NADH + D-Tagatose 6-phosphate | cytosol | 1.1.1.251, 1.1.1. | gatD [b2091] | -
PFK_2: Phosphofructokinase | ATP + D-Tagatose 6-phosphate => ADP + H+ + D-Tagatose 1,6-biphosphate | cytosol | 2.7.1.11, 2.7.1.144, 2.7.1.56 | pfkA [b3916] | -
HPACOAT: Hydroxyphenylacetyl-CoA thioesterase | 3,4-dihydroxyphenylacetyl-CoA + H2O => 3-4-Dihydroxyphenylacetate + CoA + H+ | cytosol | - | paaI [b1396] | -
HPYRP: 3-phosphohydroxypyruvate phosphatase | 3-Phosphohydroxypyruvate + H2O => Hydroxypyruvate + Phosphate | cytosol | - | nudL [b1813] | -
HPYRRx: Hydroxypyruvate reductase (NADH) | H+ + Hydroxypyruvate + NADH => (R)-Glycerate + NAD+ | cytosol | 1.1.1.26, 1.1.1.29, 1.1.1.81 | ghrA [b1033] or ghrB [b3553] | -
HPYRRy: Hydroxypyruvate reductase (NADPH) | H+ + Hydroxypyruvate + NADPH => (R)-Glycerate + NADP+ | cytosol | 1.1.1, 1.1.1.79, 1.1.1.81 | ghrA [b1033] or ghrB [b3553] | -
INOSTO: Myo-Inositol:oxygen oxidoreductase | Myo-Inositol + O2 <=> D-Glucuronate + H2O + H+ | cytosol | 1.13.99.1 | yhiJ [b3488] | -
GUI1: Glucuronate isomerase (D-glucuronate) | D-Glucuronate <=> D-Fructuronate | cytosol | 5.3.1.12 | uxaC [b3092] | -
MANAO: Mannonate oxidoreductase | D-Mannonate + NAD+ <=> D-Fructuronate + H+ + NADH | cytosol | 1.1.1.57 | uxuB [b4323] | -
LACZ: B-galactosidase | H2O + Lactose => D-Galactose + D-Glucose | cytosol | 3.2.1.108, 3.2.1.23 | lacZ [b0344] | -
LACZpp: B-galactosidase | H2O + Lactose => D-Galactose + D-Glucose | periplasm | 3.2.1.108, 3.2.1.23 | bglX [b2132] | -
LYXI: Lyxose isomerase | L-Lyxose => L-Xylulose | cytosol | 5.3.1.- | rhaA [b3903] | -
XYLK2: L-xylulokinase | ATP + L-Xylulose => ADP + H+ + L-Xylulose 5-phosphate | cytosol | 2.7.1.53 | araB [b0063] or lyxK [b3580] | -
MALDDH: Malate decarboxylating oxidoreductase (decarboxylating) | D-Malate + NAD+ => CO2 + NADH + Pyruvate | cytosol | 1.1.1.83 | dmlA [b1800] | -
MANPGH: 2-O-alpha-mannosyl-6-phosphate-D-glycerate hydrolase | H2O + 2(alpha-D-Mannosyl-6-phosphate)-D-glycerate => (R)-Glycerate + D-Mannose 6-phosphate | cytosol | 3.2.1.170 | mngB [b0732] | -
MN6PP: Mannose 6-phosphate phosphatase | H2O + D-Mannose 6-phosphate => D-Mannose + Phosphate | cytosol | - | ybiV [b0822] or hxpB [b1727] or yidA [b3697] or yigL [b3826] | -
HEX4: Hexokinase (D-mannose:ATP) | ATP + D-Mannose => ADP + H+ + D-Mannose 6-phosphate | cytosol | 2.7.1.1, 2.7.1.7 | - | -
PMANM: Phosphomannomutase | D-Mannose 1-phosphate <=> D-Mannose 6-phosphate | cytosol | 5.4.2.8 | cpsG [b2048] | -
METGLCUR: 1-O-Methyl-Beta-D-glucuronidase | H2O + 1-O-methyl-Beta-D-glucuronate => D-Glucuronate + Methanol | cytosol | - | uidA [b1617] | -
MNNH: D-mannonate hydrolyase | D-Mannonate => 2-Dehydro-3-deoxy-D-gluconate + H2O | cytosol | 4.2.1.8 | uxuA [b4322] | -
OBTFL: 2-Oxobutanoate formate lyase | 2-Oxobutanoate + CoA => Formate + Propanoyl-CoA | cytosol | 2.3.1, 2.3.1.54 | (pflA [b0902] and pflB [b0903] and grcA [b2579]) or (pflA [b0902] and pflB [b0903]) or (pflA [b0902] and tdcE [b3114]) | -
FORCT: Formyl-CoA Transferase | Formyl-CoA(4-) + Oxalate <=> Formate + Oxalyl-CoA | cytosol | 2.8.3.16 | frc [b2374] | -
OXCDC: Oxalyl-CoA decarboxylase | H+ + Oxalyl-CoA => CO2 + Formyl-CoA(4-) | cytosol | 4.1.1.8 | oxc [b2373] | -
PGLYCP: Phosphoglycolate phosphatase | 2-Phosphoglycolate + H2O => Glycolate + Phosphate | cytosol | 3.1.3.18 | gph [b3385] | -
GLYCTO2: Glycolate oxidase | Glycolate + Ubiquinone-8 => Glyoxylate + Ubiquinol-8 | cytosol | - | glcD [b2979] and glcE [b4468] and glcF [b4467] | -
GLYCTO3: Glycolate oxidase | Glycolate + Menaquinone 8 => Glyoxylate + Menaquinol 8 | cytosol | - | glcD [b2979] and glcE [b4468] and glcF [b4467] | -
GLYCTO4: Glycolate oxidase | 2-Demethylmenaquinone 8 + Glycolate => 2-Demethylmenaquinol 8 + Glyoxylate | cytosol | - | glcD [b2979] and glcE [b4468] and glcF [b4467] | -
PHDA: Phenylhydantoinase | Phenylhydantoin + H2O => Phenylureidoacetic acid | cytosol | - | hyuA [b2873] | -
PHYTSpp: Phytase (periplasm) | 6 H2O + Myo-Inositol hexakisphosphate => Myo-Inositol + 6 Phosphate | periplasm | - | appA [b0980] | -
PPDOy: Propane-1,2-diol:NADP+ 1-oxidoreductase | H+ + D-Lactaldehyde + NADPH => (R)-Propane-1,2-diol + NADP+ | cytosol | 1.1.1 | yahK [b0325] | -
PPM2: Phosphopentomutase 2 (deoxyribose) | 2-Deoxy-D-ribose 1-phosphate <=> 2-Deoxy-D-ribose 5-phosphate | cytosol | 5.4.2.7 | deoB [b4383] | -
DRPA: Deoxyribose-phosphate aldolase | 2-Deoxy-D-ribose 5-phosphate => Acetaldehyde + Glyceraldehyde 3-phosphate | cytosol | 4.1.2.4 | deoC [b4381] | -
PPPNDO: Phenylpropanoate Dioxygenase | H+ + NADH + O2 + Phenylpropanoate => Cis-3-(3-carboxyethyl)-3,5-cyclohexadiene-1,2-diol + NAD+ | cytosol | 1.14.12.19 | hcaD [b2542] and hcaE [b2538] and hcaC [b2540] and hcaF [b2539] | -
DHPPD: 2,3-dihydroxyphenylpropionate dehydrogenase | Cis-3-(3-carboxyethyl)-3,5-cyclohexadiene-1,2-diol + NAD+ => 3-(2,3-Dihydroxyphenyl)propanoate + H+ + NADH | cytosol | 1.3.1.87 | hcaB [b2541] | -
R1PK: Ribose 1-phosphokinase | ATP + Alpha-D-Ribose 1-phosphate => ADP + H+ + D-Ribose 1,5-bisphosphate | cytosol | - | - | -
R5PPpp: Ribose 5-phosphate phosphatase | H2O + Alpha-D-Ribose 5-phosphate => Phosphate + D-Ribose | periplasm | - | aphA [b4055] or phoA [b0383] | -
RHMND: L-rhamnonate dehydratase | L-rhamnonate <=> H2O + 2-dehydro-3-deoxy-L-rhamnonate | cytosol | - | rhmD [b2247] | -
RMI: L-rhamnose isomerase | L-Rhamnose <=> L-Rhamnulose | cytosol | 5.3.1.14 | rhaA [b3903] | -
RMK: Rhamnulokinase | ATP + L-Rhamnulose => ADP + H+ + L-Rhamnulose 1-phosphate | cytosol | 2.7.1.5 | rhaB [b3904] | -
RU5PP: Ribulose-5-Phosphate Phosphatase | H2O + D-Ribulose 5-phosphate => Phosphate + D-Ribulose | cytosol | - | hxpA [b2293] | -
SQGH: Sulfoquinovosidase | H2O + 1-(?-D-sulfoquinovosyl)glycerol => Glycerol + Sulphoquinovose | cytosol | - | yihQ [b3878] | -
SQVOSI: Sulfoquinovose isomerase | Sulphoquinovose => 6-deoxy-6-sulphofructose | cytosol | - | yihS [b3880] | -
6D6SFK: 6-deoxy-6-sulfofructose kinase | ATP + 6-deoxy-6-sulphofructose => ADP + H+ + 6-deoxy-6-sulphofructose 1-phosphate | cytosol | - | yihV [b3883] | -
6D6SPA: 6-deoxy-6-sulfofructose-1-phosphate aldolase | 6-deoxy-6-sulphofructose 1-phosphate => Dihydroxyacetone phosphate + Sulpholactaldehyde | cytosol | - | yihT [b3881] | -
3SLAR: 3-sulfolactaldehyde reductase | H+ + NADH + Sulpholactaldehyde => 2,3-Dihydroxypropane-1-sulfonate + NAD+ | cytosol | - | yihU [b3882] | -
TARTD: L(+)-tartrate dehydratase | L-tartrate => H2O + Oxaloacetate | cytosol | 4.2.1.32 | ttdB [b3062] and ttdA [b3061] | -
TAUDO: Taurine dioxygenase | 2-Oxoglutarate + O2 + Taurine => Aminoacetaldehyde + CO2 + H+ + Sulfite + Succinate | cytosol | 1.14.11.17 | tauD [b0368] | -
TREHpp: Alpha,alpha-trehalase (periplasm) | H2O + Trehalose => 2 D-Glucose | periplasm | 3.2.1.28 | treA [b1197] | -
UACGALPpp: UDP-N-acetyl-D-galactosamine pyrophosphohydrolase (periplasm) | H2O + UDP-N-acetyl-D-galactosamine => N-Acetyl-D-galactosamine 1-phosphate + 2 H+ + UMP | periplasm | 3.6.1.45 | ushA [b0480] | -
ACGAL1PPpp: N-acetyl-D-galactosamine 1-phosphatase (periplasm) | N-Acetyl-D-galactosamine 1-phosphate + H2O => N-Acetyl-D-galactosamine + Phosphate | periplasm | 3.1.3.10 | - | -
UACGAMPpp: UDP-N-acetyl-D-glucosamine pyrophosphohydrolase (periplasm) | H2O + UDP-N-acetyl-D-glucosamine => N-Acetyl-D-glucosamine 1-phosphate + 2 H+ + UMP | periplasm | 3.6.1.45 | ushA [b0480] | -
ACGAM1PPpp: N-acetyl-D-glucosamine 1-phosphatase (periplasm) | N-Acetyl-D-glucosamine 1-phosphate + H2O => N-Acetyl-D-glucosamine + Phosphate | periplasm | 3.1.3.10 | - | -
UDPGALPpp: UDPgalactose pyrophosphohydrolase | H2O + UDPgalactose => Alpha-D-Galactose 1-phosphate + 2 H+ + UMP | periplasm | 3.6.1.45 | ushA [b0480] | -
GAL1PPpp: D-galactose 1-phosphatase | Alpha-D-Galactose 1-phosphate + H2O => D-Galactose + Phosphate | periplasm | 3.1.3.94 | agp [b1002] | -
UDPGPpp: UDPglucose pyrophosphohydrolase | H2O + UDPglucose => D-Glucose 1-phosphate + 2 H+ + UMP | periplasm | 3.6.1.45, 3.6.1.8, 3.6.1.9 | ushA [b0480] | -
UGLCURPpp: UDP-D-glucuronate pyrophosphohydrolase (periplasm) | H2O + UDP-D-glucuronate => D-Glucuronate 1-phosphate + 2 H+ + UMP | periplasm | - | ushA [b0480] | -
GUR1PPpp: Glucuronate 1-phosphate phosphatase (periplasm) | D-Glucuronate 1-phosphate + H2O => D-Glucuronate + Phosphate | periplasm | - | - | -
URDGLYCD: Ureidoglycolate dehydrogenase | NAD+ + (-)-Ureidoglycolate => H+ + NADH + Oxalureate | cytosol | 1.1.1.154, 1.1.1.350 | allD [b0517] | -
URIH: Uridine hydrolase | H2O + Uridine => D-Ribose + Uracil | cytosol | 3.2.2.3 | rihB [b2162] or rihA [b0651] or rihC [b0030] | -
XYLI1: Xylose isomerase | D-Xylose <=> D-Xylulose | cytosol | 5.3.1.5 | xylA [b3565] | -
XYLK: Xylulokinase | ATP + D-Xylulose => ADP + H+ + D-Xylulose 5-phosphate | cytosol | 2.7.1.17 | araB [b0063] or xylB [b3564] | -
GGGABADr: Gamma-glutamyl-gamma aminobutyric acid dehydrogenase | Gamma-glutamyl-gamma-butyraldehyde + H2O + NADP+ <=> Gamma-glutamyl-gamma aminobutyric acid + 2 H+ + NADPH | cytosol | 1.2.1.- | puuC [b1300] | -
GGGABAH: Gamma-glutamyl-gamma-aminobutyric acid hydrolase | Gamma-glutamyl-gamma aminobutyric acid + H2O => 4-Aminobutanoate + L-Glutamate | cytosol | 3.5.1.94 | puuD [b1298] | -
GGPTRCS: Gamma glutamyl putrescine synthase | ATP + L-Glutamate + Putrescine => ADP + Gamma-glutamyl-putrescine + H+ + Phosphate | cytosol | 6.3.1.11 | puuA [b1297] | -
GGPTRCO: Gamma glutamyl putrescine oxidase | Gamma-glutamyl-putrescine + H2O + O2 => Gamma-glutamyl-gamma-butyraldehyde + Hydrogen peroxide + Ammonium | cytosol | - | puuB [b1301] | -